Pathway: Fatty acid biosynthesis - Pseudomonas alvandae B21-020
KEGG pathway pcas00061
Organism: Pseudomonas alvandae B21-020 (Prokaryotes > Bacteria > other Gammaproteobacteria > Pseudomonas)
Genes are placed on KEGG's reference pathway by orthology. The organism may not use every step.
Class: Metabolism > Lipid metabolism

Fatty acid biosynthesis, elongation (module M00083, complete in this genome)
1) Acetyl-[acyl-carrier protein] + Malonyl-[acyl-carrier protein] => Acetoacetyl-[acp]. Acetyl-[acyl-carrier protein] + Malonyl-[acyl-carrier protein] <=> Acetoacetyl-[acp] + CO2 + Acyl-carrier protein (R04355, EC 2.3.1.179, 2.3.1.41). Catalysed by 3-oxoacyl-[acyl-carrier-protein] synthase I: LOY40_02420, LOY40_14430, fabB (LOY40_07915); 3-oxoacyl-[acyl-carrier-protein] synthase II: LOY40_02405, fabF (LOY40_15840), LOY40_17035, fabF (LOY40_08285).
2) Acetoacetyl-[acp] <=> (3R)-3-Hydroxybutanoyl-[acyl-carrier protein]. (3R)-3-Hydroxybutanoyl-[acyl-carrier protein] + NADP+ <=> Acetoacetyl-[acp] + NADPH + H+ (R04533, EC 1.1.1.100). Catalysed by 3-oxoacyl-[acyl-carrier protein] reductase: fabG (LOY40_02410), LOY40_14495, LOY40_03485, LOY40_17175, LOY40_06330, fabG (LOY40_08275), LOY40_08710, LOY40_01410.
3) (3R)-3-Hydroxybutanoyl-[acyl-carrier protein] <=> But-2-enoyl-[acyl-carrier protein]. (3R)-3-Hydroxybutanoyl-[acyl-carrier protein] <=> But-2-enoyl-[acyl-carrier protein] + H2O (R04428, EC 4.2.1.59). Catalysed by 3-hydroxyacyl-[acyl-carrier protein] dehydratase / trans-2-decenoyl-[acyl-carrier protein] isomerase: fabA (LOY40_07920); 3-hydroxyacyl-[acyl-carrier-protein] dehydratase: fabZ (LOY40_23065).
4) But-2-enoyl-[acyl-carrier protein] <=> Butyryl-[acp]. Butyryl-[acp] + NAD+ <=> But-2-enoyl-[acyl-carrier protein] + NADH + H+ (R04429, EC 1.3.1.9). Catalysed by enoyl-[acyl-carrier protein] reductase I: fabI (LOY40_11825). Alternatively: Butyryl-[acp] + NADP+ <=> But-2-enoyl-[acyl-carrier protein] + NADPH + H+ (R04430, EC 1.3.1.10). Catalysed by enoyl-[acyl-carrier protein] reductase I: fabI.
5) Butyryl-[acp] + Malonyl-[acyl-carrier protein] => 3-Oxohexanoyl-[acp]. Butyryl-[acp] + Malonyl-[acyl-carrier protein] <=> 3-Oxohexanoyl-[acp] + CO2 + Acyl-carrier protein (R04952, EC 2.3.1.179, 2.3.1.41). Catalysed by 3-oxoacyl-[acyl-carrier-protein] synthase I: LOY40_02420, LOY40_14430, fabB; 3-oxoacyl-[acyl-carrier-protein] synthase II: LOY40_02405, fabF, LOY40_17035.
6) 3-Oxohexanoyl-[acp] <=> (3R)-3-Hydroxyhexanoyl-[acyl-carrier protein]. (3R)-3-Hydroxyhexanoyl-[acyl-carrier protein] + NADP+ <=> 3-Oxohexanoyl-[acp] + NADPH + H+ (R04953, EC 1.1.1.100). Catalysed by 3-oxoacyl-[acyl-carrier protein] reductase: fabG, LOY40_14495, LOY40_03485, LOY40_17175, LOY40_06330, LOY40_08710, LOY40_01410.
7) (3R)-3-Hydroxyhexanoyl-[acyl-carrier protein] <=> trans-Hex-2-enoyl-[acp]. (3R)-3-Hydroxyhexanoyl-[acyl-carrier protein] <=> trans-Hex-2-enoyl-[acp] + H2O (R04954, EC 4.2.1.59). Catalysed by 3-hydroxyacyl-[acyl-carrier protein] dehydratase / trans-2-decenoyl-[acyl-carrier protein] isomerase: fabA; 3-hydroxyacyl-[acyl-carrier-protein] dehydratase: fabZ.
8) trans-Hex-2-enoyl-[acp] <=> Hexanoyl-[acp]. Hexanoyl-[acp] + NAD+ <=> trans-Hex-2-enoyl-[acp] + NADH + H+ (R04955, EC 1.3.1.9). Catalysed by enoyl-[acyl-carrier protein] reductase I: fabI. Alternatively: Hexanoyl-[acp] + NADP+ <=> trans-Hex-2-enoyl-[acp] + NADPH + H+ (R04956, EC 1.3.1.10). Catalysed by enoyl-[acyl-carrier protein] reductase I: fabI.
9) Hexanoyl-[acp] + Malonyl-[acyl-carrier protein] => 3-Oxooctanoyl-[acp]. Hexanoyl-[acp] + Malonyl-[acyl-carrier protein] <=> 3-Oxooctanoyl-[acp] + CO2 + Acyl-carrier protein (R04957, EC 2.3.1.179, 2.3.1.41). Catalysed by 3-oxoacyl-[acyl-carrier-protein] synthase I: LOY40_02420, LOY40_14430, fabB; 3-oxoacyl-[acyl-carrier-protein] synthase II: LOY40_02405, fabF, LOY40_17035.
10) 3-Oxooctanoyl-[acp] <=> (3R)-3-Hydroxyoctanoyl-[acyl-carrier protein]. (3R)-3-Hydroxyoctanoyl-[acyl-carrier protein] + NADP+ <=> 3-Oxooctanoyl-[acp] + NADPH + H+ (R04536, EC 1.1.1.100). Catalysed by 3-oxoacyl-[acyl-carrier protein] reductase: fabG, LOY40_14495, LOY40_03485, LOY40_17175, LOY40_06330, LOY40_08710, LOY40_01410.
11) (3R)-3-Hydroxyoctanoyl-[acyl-carrier protein] <=> trans-Oct-2-enoyl-[acp]. (3R)-3-Hydroxyoctanoyl-[acyl-carrier protein] <=> trans-Oct-2-enoyl-[acp] + H2O (R04537, EC 4.2.1.59). Catalysed by 3-hydroxyacyl-[acyl-carrier protein] dehydratase / trans-2-decenoyl-[acyl-carrier protein] isomerase: fabA; 3-hydroxyacyl-[acyl-carrier-protein] dehydratase: fabZ.
12) trans-Oct-2-enoyl-[acp] <=> Octanoyl-[acp]. Octanoyl-[acp] + NAD+ <=> trans-Oct-2-enoyl-[acp] + NADH + H+ (R04958, EC 1.3.1.9). Catalysed by enoyl-[acyl-carrier protein] reductase I: fabI. Alternatively: Octanoyl-[acp] + NADP+ <=> trans-Oct-2-enoyl-[acp] + NADPH + H+ (R04959, EC 1.3.1.10). Catalysed by enoyl-[acyl-carrier protein] reductase I: fabI.
13) Octanoyl-[acp] + Malonyl-[acyl-carrier protein] => 3-Oxodecanoyl-[acp]. Octanoyl-[acp] + Malonyl-[acyl-carrier protein] <=> 3-Oxodecanoyl-[acp] + CO2 + Acyl-carrier protein (R04960, EC 2.3.1.179, 2.3.1.41). Catalysed by 3-oxoacyl-[acyl-carrier-protein] synthase I: LOY40_02420, LOY40_14430, fabB; 3-oxoacyl-[acyl-carrier-protein] synthase II: LOY40_02405, fabF, LOY40_17035.
14) 3-Oxodecanoyl-[acp] <=> (3R)-3-Hydroxydecanoyl-[acyl-carrier protein]. (3R)-3-Hydroxydecanoyl-[acyl-carrier protein] + NADP+ <=> 3-Oxodecanoyl-[acp] + NADPH (R04534, EC 1.1.1.100). Catalysed by 3-oxoacyl-[acyl-carrier protein] reductase: fabG, LOY40_14495, LOY40_03485, LOY40_17175, LOY40_06330, LOY40_08710, LOY40_01410.
15) (3R)-3-Hydroxydecanoyl-[acyl-carrier protein] <=> trans-Dec-2-enoyl-[acp]. (3R)-3-Hydroxydecanoyl-[acyl-carrier protein] <=> trans-Dec-2-enoyl-[acp] + H2O (R04535, EC 4.2.1.59). Catalysed by 3-hydroxyacyl-[acyl-carrier protein] dehydratase / trans-2-decenoyl-[acyl-carrier protein] isomerase: fabA; 3-hydroxyacyl-[acyl-carrier-protein] dehydratase: fabZ.
16) trans-Dec-2-enoyl-[acp] <=> Decanoyl-[acp]. Decanoyl-[acp] + NAD+ <=> trans-Dec-2-enoyl-[acp] + NADH + H+ (R04961, EC 1.3.1.9). Catalysed by enoyl-[acyl-carrier protein] reductase I: fabI. Alternatively: Decanoyl-[acp] + NADP+ <=> trans-Dec-2-enoyl-[acp] + NADPH + H+ (R04962, EC 1.3.1.10). Catalysed by enoyl-[acyl-carrier protein] reductase I: fabI.
17) Decanoyl-[acp] + Malonyl-[acyl-carrier protein] => 3-Oxododecanoyl-[acp]. Decanoyl-[acp] + Malonyl-[acyl-carrier protein] <=> 3-Oxododecanoyl-[acp] + CO2 + Acyl-carrier protein (R04963, EC 2.3.1.179, 2.3.1.41). Catalysed by 3-oxoacyl-[acyl-carrier-protein] synthase I: LOY40_02420, LOY40_14430, fabB; 3-oxoacyl-[acyl-carrier-protein] synthase II: LOY40_02405, fabF, LOY40_17035.
18) 3-Oxododecanoyl-[acp] <=> (3R)-3-Hydroxydodecanoyl-[acyl-carrier protein]. (3R)-3-Hydroxydodecanoyl-[acyl-carrier protein] + NADP+ <=> 3-Oxododecanoyl-[acp] + NADPH + H+ (R04964, EC 1.1.1.100). Catalysed by 3-oxoacyl-[acyl-carrier protein] reductase: fabG, LOY40_14495, LOY40_03485, LOY40_17175, LOY40_06330, LOY40_08710, LOY40_01410.
19) (3R)-3-Hydroxydodecanoyl-[acyl-carrier protein] <=> trans-Dodec-2-enoyl-[acp]. (3R)-3-Hydroxydodecanoyl-[acyl-carrier protein] <=> trans-Dodec-2-enoyl-[acp] + H2O (R04965, EC 4.2.1.59). Catalysed by 3-hydroxyacyl-[acyl-carrier protein] dehydratase / trans-2-decenoyl-[acyl-carrier protein] isomerase: fabA; 3-hydroxyacyl-[acyl-carrier-protein] dehydratase: fabZ.
20) trans-Dodec-2-enoyl-[acp] <=> Dodecanoyl-[acyl-carrier protein]. Dodecanoyl-[acyl-carrier protein] + NAD+ <=> trans-Dodec-2-enoyl-[acp] + NADH + H+ (R04724, EC 1.3.1.9). Catalysed by enoyl-[acyl-carrier protein] reductase I: fabI. Alternatively: Dodecanoyl-[acyl-carrier protein] + NADP+ <=> trans-Dodec-2-enoyl-[acp] + NADPH + H+ (R04725, EC 1.3.1.10). Catalysed by enoyl-[acyl-carrier protein] reductase I: fabI.
21) Dodecanoyl-[acyl-carrier protein] + Malonyl-[acyl-carrier protein] => 3-Oxotetradecanoyl-[acp]. Dodecanoyl-[acyl-carrier protein] + Malonyl-[acyl-carrier protein] <=> 3-Oxotetradecanoyl-[acp] + CO2 + Acyl-carrier protein (R04726, EC 2.3.1.179, 2.3.1.41). Catalysed by 3-oxoacyl-[acyl-carrier-protein] synthase I: LOY40_02420, LOY40_14430, fabB; 3-oxoacyl-[acyl-carrier-protein] synthase II: LOY40_02405, fabF, LOY40_17035.
22) 3-Oxotetradecanoyl-[acp] <=> (3R)-3-Hydroxytetradecanoyl-[acyl-carrier protein]. (3R)-3-Hydroxytetradecanoyl-[acyl-carrier protein] + NADP+ <=> 3-Oxotetradecanoyl-[acp] + NADPH + H+ (R04566, EC 1.1.1.100). Catalysed by 3-oxoacyl-[acyl-carrier protein] reductase: fabG, LOY40_14495, LOY40_03485, LOY40_17175, LOY40_06330, LOY40_08710, LOY40_01410.
23) (3R)-3-Hydroxytetradecanoyl-[acyl-carrier protein] <=> trans-Tetradec-2-enoyl-[acp]. (3R)-3-Hydroxytetradecanoyl-[acyl-carrier protein] <=> trans-Tetradec-2-enoyl-[acp] + H2O (R04568, EC 4.2.1.59). Catalysed by 3-hydroxyacyl-[acyl-carrier protein] dehydratase / trans-2-decenoyl-[acyl-carrier protein] isomerase: fabA; 3-hydroxyacyl-[acyl-carrier-protein] dehydratase: fabZ.
24) trans-Tetradec-2-enoyl-[acp] <=> Tetradecanoyl-[acp]. Tetradecanoyl-[acp] + NAD+ <=> trans-Tetradec-2-enoyl-[acp] + NADH + H+ (R04966, EC 1.3.1.9). Catalysed by enoyl-[acyl-carrier protein] reductase I: fabI. Alternatively: Tetradecanoyl-[acp] + NADP+ <=> trans-Tetradec-2-enoyl-[acp] + NADPH + H+ (R04967, EC 1.3.1.10). Catalysed by enoyl-[acyl-carrier protein] reductase I: fabI.
25) Tetradecanoyl-[acp] + Malonyl-[acyl-carrier protein] => 3-Oxohexadecanoyl-[acp]. Tetradecanoyl-[acp] + Malonyl-[acyl-carrier protein] <=> 3-Oxohexadecanoyl-[acp] + CO2 + Acyl-carrier protein (R04968, EC 2.3.1.179, 2.3.1.41). Catalysed by 3-oxoacyl-[acyl-carrier-protein] synthase I: LOY40_02420, LOY40_14430, fabB; 3-oxoacyl-[acyl-carrier-protein] synthase II: LOY40_02405, fabF, LOY40_17035.
26) 3-Oxohexadecanoyl-[acp] <=> (3R)-3-Hydroxypalmitoyl-[acyl-carrier protein]. (3R)-3-Hydroxypalmitoyl-[acyl-carrier protein] + NADP+ <=> 3-Oxohexadecanoyl-[acp] + NADPH + H+ (R04543, EC 1.1.1.100). Catalysed by 3-oxoacyl-[acyl-carrier protein] reductase: fabG, LOY40_14495, LOY40_03485, LOY40_17175, LOY40_06330, LOY40_08710, LOY40_01410.
27) (3R)-3-Hydroxypalmitoyl-[acyl-carrier protein] <=> trans-Hexadec-2-enoyl-[acp]. (3R)-3-Hydroxypalmitoyl-[acyl-carrier protein] <=> trans-Hexadec-2-enoyl-[acp] + H2O (R04544, EC 4.2.1.59). Catalysed by 3-hydroxyacyl-[acyl-carrier protein] dehydratase / trans-2-decenoyl-[acyl-carrier protein] isomerase: fabA; 3-hydroxyacyl-[acyl-carrier-protein] dehydratase: fabZ.
28) trans-Hexadec-2-enoyl-[acp] <=> Hexadecanoyl-[acp]. Hexadecanoyl-[acp] + NAD+ <=> trans-Hexadec-2-enoyl-[acp] + NADH + H+ (R04969, EC 1.3.1.9). Catalysed by enoyl-[acyl-carrier protein] reductase I: fabI. Alternatively: Hexadecanoyl-[acp] + NADP+ <=> trans-Hexadec-2-enoyl-[acp] + NADPH + H+ (R04970, EC 1.3.1.10). Catalysed by enoyl-[acyl-carrier protein] reductase I: fabI.

Fatty acid biosynthesis, initiation (module M00082, complete in this genome)
1) Acetyl-CoA <=> Malonyl-CoA. ATP + Acetyl-CoA + HCO3- <=> ADP + Orthophosphate + Malonyl-CoA (R00742, EC 6.4.1.2). Catalysed by acetyl-CoA carboxylase, biotin carboxylase subunit: accC (LOY40_03395); acetyl-CoA carboxylase carboxyl transferase subunit alpha: LOY40_23040; acetyl-CoA carboxylase carboxyl transferase subunit beta: accD (LOY40_19555); acetyl-CoA carboxylase biotin carboxyl carrier protein: accB (LOY40_03400).
2) Malonyl-CoA => Malonyl-[acyl-carrier protein]. Malonyl-CoA + Acyl-carrier protein <=> CoA + Malonyl-[acyl-carrier protein] (R01626, EC 2.3.1.39). Catalysed by [acyl-carrier-protein] S-malonyltransferase: fabD (LOY40_08270).
3) From the substrate of step 1: Acetyl-CoA => Acetyl-[acyl-carrier protein]. Reaction R01624. No gene is listed for this step.
4) Acetyl-[acyl-carrier protein] + Malonyl-[acyl-carrier protein] => Acetoacetyl-[acp]. Reaction R04355 (LOY40_02420, LOY40_14430, fabB, LOY40_02405, fabF, LOY40_17035), as in step 1 of module M00083.
Alternative to steps 3-4: Acetyl-CoA + Malonyl-[acyl-carrier protein] => Acetoacetyl-[acp]. Acetyl-CoA + Malonyl-[acyl-carrier protein] <=> Acetoacetyl-[acp] + CoA + CO2 (R10707, EC 2.3.1.180). Catalysed by 3-oxoacyl-[acyl-carrier-protein] synthase III: LOY40_20960.

Further reactions
Hexadecanoic acid => Palmitoyl-CoA. ATP + Hexadecanoic acid + CoA <=> AMP + Palmitoyl-CoA + Diphosphate (R01280, EC 6.2.1.3). Catalysed by long-chain-fatty-acid---CoA ligase: fadD1 (LOY40_22215), fadD2 (LOY40_22220).
Acyl-[acyl-carrier protein] + Malonyl-[acyl-carrier protein] => 3-Oxoacyl-[acyl-carrier protein]. Acyl-[acyl-carrier protein] + Malonyl-[acyl-carrier protein] <=> 3-Oxoacyl-[acyl-carrier protein] + CO2 + Acyl-carrier protein (R02768, EC 2.3.1.179, 2.3.1.41). Catalysed by 3-oxoacyl-[acyl-carrier-protein] synthase I: LOY40_02420, LOY40_14430, fabB; 3-oxoacyl-[acyl-carrier-protein] synthase II: LOY40_02405, fabF, LOY40_17035.
3-Oxoacyl-[acyl-carrier protein] <=> (3R)-3-Hydroxyacyl-[acyl-carrier protein]. (3R)-3-Hydroxyacyl-[acyl-carrier protein] + NADP+ <=> 3-Oxoacyl-[acyl-carrier protein] + NADPH + H+ (R02767, EC 1.1.1.100). Catalysed by 3-oxoacyl-[acyl-carrier protein] reductase: fabG, LOY40_14495, LOY40_03485, LOY40_17175, LOY40_06330, LOY40_08710, LOY40_01410.
(3R)-3-Hydroxyacyl-[acyl-carrier protein] <=> trans-2,3-Dehydroacyl-[acyl-carrier protein]. (3R)-3-Hydroxyacyl-[acyl-carrier protein] <=> trans-2,3-Dehydroacyl-[acyl-carrier protein] + H2O (R10208, EC 4.2.1.59). Catalysed by 3-hydroxyacyl-[acyl-carrier protein] dehydratase / trans-2-decenoyl-[acyl-carrier protein] isomerase: fabA; 3-hydroxyacyl-[acyl-carrier-protein] dehydratase: fabZ.
trans-2,3-Dehydroacyl-[acyl-carrier protein] <=> Acyl-[acyl-carrier protein]. Acyl-[acyl-carrier protein] + NAD+ <=> trans-2,3-Dehydroacyl-[acyl-carrier protein] + NADH + H+ (R01403, EC 1.3.1.9). Catalysed by enoyl-[acyl-carrier protein] reductase I: fabI.
trans-2,3-Dehydroacyl-[acyl-carrier protein] <=> Acyl-[acyl-carrier protein]. Acyl-[acyl-carrier protein] + NADP+ <=> trans-2,3-Dehydroacyl-[acyl-carrier protein] + NADPH + H+ (R01404, EC 1.3.1.10). Catalysed by enoyl-[acyl-carrier protein] reductase I: fabI.
Hexadecanoyl-[acp] + Malonyl-[acyl-carrier protein] => 3-Oxostearoyl-[acp]. Hexadecanoyl-[acp] + Malonyl-[acyl-carrier protein] <=> 3-Oxostearoyl-[acp] + Acyl-carrier protein + CO2 (R07762, EC 2.3.1.179, 2.3.1.41). Catalysed by 3-oxoacyl-[acyl-carrier-protein] synthase I: LOY40_02420, LOY40_14430, fabB; 3-oxoacyl-[acyl-carrier-protein] synthase II: LOY40_02405, fabF, LOY40_17035.
3-Oxostearoyl-[acp] <=> (3R)-3-Hydroxyoctadecanoyl-[acyl-carrier protein]. 3-Oxostearoyl-[acp] + NADPH + H+ <=> (3R)-3-Hydroxyoctadecanoyl-[acyl-carrier protein] + NADP+ (R07763, EC 1.1.1.100). Catalysed by 3-oxoacyl-[acyl-carrier protein] reductase: fabG, LOY40_14495, LOY40_03485, LOY40_17175, LOY40_06330, LOY40_08710, LOY40_01410.
(3R)-3-Hydroxyoctadecanoyl-[acyl-carrier protein] <=> (2E)-Octadecenoyl-[acp]. (3R)-3-Hydroxyoctadecanoyl-[acyl-carrier protein] <=> (2E)-Octadecenoyl-[acp] + H2O (R07764, EC 2.3.1.-, 4.2.1.-). Catalysed by 3-hydroxyacyl-[acyl-carrier-protein] dehydratase: fabZ.
(2E)-Octadecenoyl-[acp] <=> Octadecanoyl-[acyl-carrier protein]. (2E)-Octadecenoyl-[acp] + NADH + H+ <=> Octadecanoyl-[acyl-carrier protein] + NAD+ (R07765, EC 1.3.1.9). Catalysed by enoyl-[acyl-carrier protein] reductase I: fabI.
trans-Dec-2-enoyl-[acp] <=> cis-Dec-3-enoyl-[acp] (R07639, EC 5.3.3.14). Catalysed by 3-hydroxyacyl-[acyl-carrier protein] dehydratase / trans-2-decenoyl-[acyl-carrier protein] isomerase: fabA.
Long-chain fatty acid => Long-chain acyl-CoA. ATP + Long-chain fatty acid + CoA <=> AMP + Diphosphate + Long-chain acyl-CoA (R00390, EC 6.2.1.3). Catalysed by long-chain-fatty-acid---CoA ligase: fadD1, fadD2.

Other genes on the map
LOY40_02485: acyl carrier protein [K02078]
LOY40_02490: phosphopantetheine-binding protein [K02078]
acpP (LOY40_08280): acyl carrier protein [K02078]
LOY40_17040: acyl carrier protein [K02078]

Modules complete in this genome
beta-Oxidation, acyl-CoA synthesis (M00086)
Fatty acid biosynthesis, initiation (M00082)
Fatty acid biosynthesis, elongation (M00083)
